Pathway: Taurine and hypotaurine metabolism - Methylobacterium sp. CLZ
KEGG pathway mecl00430
Organism: Methylobacterium sp. CLZ (Prokaryotes > Bacteria > Alphaproteobacteria > Methylobacterium)
Projected from a reference pathway through KEGG orthologs, so not all of it need apply to this organism.
Only part of this genome's gene assignments is listed here.
Class: Metabolism > Metabolism of other amino acids

Reactions:
- Acetyl-CoA <=> Acetyl phosphate. Acetyl-CoA + Orthophosphate <=> CoA + Acetyl phosphate (R00230, EC 2.3.1.8). Catalysed by phosphate acetyltransferase: CLZ_21845.
- Sulfoacetaldehyde => Acetyl phosphate + Sulfite. Sulfoacetaldehyde + Orthophosphate <=> Acetyl phosphate + Sulfite (R05651, EC 2.3.3.15). Catalysed by sulfoacetaldehyde acetyltransferase: xsc (CLZ_05845).
- Sulfoacetyl-CoA => Sulfoacetaldehyde. Sulfoacetaldehyde + CoA + NADP+ <=> Sulfoacetyl-CoA + NADPH + H+ (R09557, EC 1.2.1.81). Catalysed by sulfoacetaldehyde dehydrogenase: CLZ_05810.
- Taurine => 5-L-Glutamyl-taurine. (5-L-Glutamyl)-peptide + Taurine <=> Peptide + 5-L-Glutamyl-taurine (R01687, EC 2.3.2.2). Catalysed by gamma-glutamyltranspeptidase / glutathione hydrolase: ggt (CLZ_07075).

Modules complete in this genome:
- Phosphate acetyltransferase-acetate kinase pathway, acetyl-CoA => acetate (M00579)
